Monobactam biosynthesis - Vibrio sp. B1Z05
KEGG pathway viq00261
Organism: Vibrio sp. B1Z05 (Prokaryotes > Bacteria > other Gammaproteobacteria > Vibrio)
Genes are placed on KEGG's reference pathway by orthology. The organism may not use every step.
Only part of this genome's gene assignments is listed here.
Class: Metabolism > Biosynthesis of other secondary metabolites

## Reactions
L-Aspartate => 4-Phospho-L-aspartate. ATP + L-Aspartate <=> ADP + 4-Phospho-L-aspartate (R00480, EC 2.7.2.4). Catalysed by bifunctional aspartokinase / homoserine dehydrogenase 1: thrA (QV280_02085).
Sulfate => Adenylyl sulfate. ATP + Sulfate <=> Diphosphate + Adenylyl sulfate (R00529, EC 2.7.7.4). Catalysed by sulfate adenylyltransferase subunit 2: cysD (QV280_16305).
(2S,4S)-4-Hydroxy-2,3,4,5-tetrahydrodipicolinate => 2,3,4,5-Tetrahydrodipicolinate. 2,3,4,5-Tetrahydrodipicolinate + NAD+ + H2O <=> (2S,4S)-4-Hydroxy-2,3,4,5-tetrahydrodipicolinate + NADH + H+ (R04198, EC 1.17.1.8). Catalysed by 4-hydroxy-tetrahydrodipicolinate reductase: dapB (QV280_02005).
(2S,4S)-4-Hydroxy-2,3,4,5-tetrahydrodipicolinate => 2,3,4,5-Tetrahydrodipicolinate. 2,3,4,5-Tetrahydrodipicolinate + NADP+ + H2O <=> (2S,4S)-4-Hydroxy-2,3,4,5-tetrahydrodipicolinate + NADPH + H+ (R04199, EC 1.17.1.8). Catalysed by 4-hydroxy-tetrahydrodipicolinate reductase: dapB.
